One subsystem of AGORA2 Salmonella enterica subsp enterica serovar Agona str 67 H 09, a genome-scale metabolic model of Salmonella enterica subsp enterica serovar Agona str 67 H 09, version 2.01: 29 reactions and 59 genes.

- 2-(alpha-D-Mannosyl)-3-phosphoglycerate + H2O <-> H+ + 2(alpha-D-Mannosyl)-D-glycerate + phosphate in the cytosol. alpha-D-mannosyl-3-phosphoglycerate phosphohydrolase, encoded by WP_000127031.1.
- beta-D-Fructose 2-phosphate + H2O <-> D-Fructose + H+ + phosphate in the cytosol. D-Fructose 2-phosphate phosphatase, encoded by WP_000830109.1.
- ATP + D-Fructose -> ADP + D-Fructose 6-phosphate + H+ in the cytosol. Hexokinase (D-Fructose:ATP) (EC 2.7.1.1, 2.7.1.4), encoded by SA67_RS28030 or WP_001219283.1. KEGG R00867; MetaNetX MNXR100614.
- ADP + D-Fructose 6-phosphate <-> AMP + D-Fructose 1,6-bisphosphate + H+ in the cytosol. ADP:D-fructose-6-phosphate 1-phosphotransferase, encoded by SA67_RS13435 or WP_001520529.1 or SA67_RS25630 or WP_000844730.1 or WP_000350272.1.
- D-Mannitol 1-phosphate + NAD+ <-> D-Fructose 6-phosphate + H+ + NADH in the cytosol. mannitol-1-phosphate 5-dehydrogenase (EC 1.1.1.17), encoded by (SA67_RS13980 or WP_031602417.1) or (WP_031602417.1 or SA67_RS13980). MetaNetX MNXR83262.
- D-Mannose 6-phosphate <-> D-Fructose 6-phosphate in the cytosol. Mannose-6-Phosphate Isomerase (EC 5.3.1.8), encoded by WP_001170625.1 or SA67_RS23295 or SA67_RS23400 or SA67_RS24910 or SA67_RS12705. KEGG R01819; MetaNetX MNXR101382.
- NAD+ + D-Sorbitol 6-phosphate <-> D-Fructose 6-phosphate + H+ + NADH in the cytosol. sorbitol-6-phosphate dehydrogenase (EC 1.1.1.140), encoded by SA67_RS10255 or SA67_RS10255. MetaNetX MNXR84172.
- ATP + D-Fructose -> ADP + D-Fructose 1-phosphate + H+ in the cytosol. Ketohexokinase (EC 2.7.1.3), encoded by SA67_RS24400. Rhea 18148; KEGG R00866; MetaNetX MNXR100936.
- D-Fructose 1-phosphate <-> Dihydroxyacetone phosphate + D-Glyceraldehyde in the cytosol. D-Fructose 1-Phosphate D-Glyceraldehyde-3-Phosphate-Lyase (EC 4.1.2.13), encoded by SA67_RS11410. Rhea 30854; KEGG R02568; MetaNetX MNXR99460.
- L-Fuculose 1-phosphate <-> Dihydroxyacetone phosphate + (S)-lactaldehyde in the cytosol. L-fuculose 1-phosphate aldolase (EC 4.1.2.17), encoded by SA67_RS10960 or SA67_RS15345. MetaNetX MNXR82812.
- L-Rhamnulose 1-phosphate <-> Dihydroxyacetone phosphate + (S)-lactaldehyde in the cytosol. Rhamnulose-1-phosphate aldolase (EC 4.1.2.19), encoded by WP_001179685.1 or SA67_RS26885. MetaNetX MNXR84117.
- ATP + D-Glyceraldehyde -> ADP + Glyceraldehyde 3-phosphate + H+ in the cytosol. Triokinase (EC 2.7.1.28), encoded by WP_000706331.1 or SA67_RS10890 or WP_000706487.1 or SA67_RS15980 or SA67_RS09520 or WP_000706369.1. KEGG R01059; MetaNetX MNXR104940.
- D-glucose <-> D-Fructose in the cytosol. xylose isomerase (EC 5.3.1.5), encoded by (SA67_RS14115 or WP_001149561.1) or (WP_000790027.1 or SA67_RS20325). MetaNetX MNXR93649.
- ATP + Erythritol <-> ADP + D-Erythritol 4-phosphate in the cytosol. ATP:erythritol 4-phosphotransferase, encoded by WP_000136808.1 or SA67_RS24835.
- beta-D-fructofuranose 2,6-bisphosphate(4-) + H2O -> D-Fructose 6-phosphate + phosphate in the cytosol. Fructose-2, 6-Bisphosphate 2-Phosphatase (EC 3.1.3.46), encoded by SA67_RS24740 or SA67_RS16785 or SA67_RS09370. KEGG R02731; MetaNetX MNXR99466.
- L-fucose <-> L-fuculose in the cytosol. L-fucose isomerase (EC 5.3.1.25), encoded by SA67_RS10970 or WP_000724126.1. MetaNetX MNXR2192.
- ATP + L-fuculose -> ADP + L-Fuculose 1-phosphate + H+ in the cytosol. L-fuculokinase (EC 2.7.1.51), encoded by WP_000806795.1 or SA67_RS10975. MetaNetX MNXR2193.
- ATP + L-fucose -> ADP + L-Fucose 1-phosphate + H+ in the cytosol. Fucokinase (EC 2.7.1.52), encoded by WP_000091249.1 or SA67_RS22765. MetaNetX MNXR99595.
- GDP + H+ + D-Mannose 1-phosphate -> GDP-alpha-D-mannose(2-) + phosphate in the cytosol. Mannose-1-Phosphate Guanylyltransferase (GDP) (EC 2.7.7.22), encoded by (SA67_RS23400 or SA67_RS23295) or (SA67_RS23400 or SA67_RS23295). Rhea 12908; KEGG R00883; MetaNetX MNXR101376.
- GDP-alpha-D-mannose(2-) -> GDP-4-dehydro-6-deoxy-alpha-D-mannose(2-) + H2O in the cytosol. GDP-D-Mannose Dehydratase (EC 4.2.1.47), encoded by WP_000048160.1 or SA67_RS23275. Rhea 23823; KEGG R00888; MetaNetX MNXR100377.
- GDP-4-dehydro-6-deoxy-alpha-D-mannose(2-) + H+ + NADPH -> GDP-L-fucose(2-) + NADP+ in the cytosol. GDP-L-Fucose Synthase (EC 1.1.1.271), encoded by SA67_RS23280. Rhea 18888; KEGG R05692; MetaNetX MNXR100108.
- H2O + mannotriose (beta-1,4) <-> D-Galactose + Melibiose in the cytosol. Alpha-galactosidase (EC 3.2.1.22), encoded by SA67_RS17560. MetaNetX MNXR79744.
- D-Mannitol + NAD+ <-> H+ + D-Mannose + NADH in the cytosol. mannitol:NAD+ 1-oxidoreductase, encoded by WP_000965537.1.
- ATP + D-Mannose -> ADP + H+ + D-Mannose 6-phosphate in the cytosol. Hexokinase (D-Mannose:ATP) (EC 2.7.1.1, 2.7.1.7), no gene assigned. Rhea 11031; KEGG R01326; MetaNetX MNXR95795.
- D-Mannose 1-phosphate <-> D-Mannose 6-phosphate in the cytosol. Phosphomannomutase (EC 5.4.2.8), encoded by SA67_RS23300 or WP_001103634.1 or SA67_RS23405. Rhea 11143; KEGG R01818; MetaNetX MNXR101729.
- L-Rhamnose <-> L-Rhamnulose in the cytosol. L-rhamnose isomerase (EC 5.3.1.14), encoded by (SA67_RS26890 or WP_000211462.1) or (SA67_RS26890 or WP_000211462.1). MetaNetX MNXR4630.
- ATP + L-Rhamnulose -> ADP + H+ + L-Rhamnulose 1-phosphate in the cytosol. rhamnulokinase (EC 2.7.1.5), encoded by WP_000143953.1 or SA67_RS26895. MetaNetX MNXR4631.
- NAD+ + D-glucitol -> D-Fructose + H+ + NADH in the cytosol. D-Sorbitol Dehydrogenase (D-Fructose Producing) (EC 1.1.1.14, 1.1.1.15), no gene assigned. KEGG R00875; MetaNetX MNXR104283.
- H2O + NAD+ + Salicylaldehyde <-> 2 H+ + NADH + Salicylic acid, o-Hydroxybenzoic acid in the cytosol. salicylaldehyde:NAD+ oxidoreductase, encoded by WP_000799940.1 or WP_001289141.1 or SA67_RS14690.

Genes: SA67_RS13435, WP_001520529.1, SA67_RS25630, WP_000844730.1, WP_000350272.1, WP_000127031.1, WP_000830109.1, WP_000136808.1, SA67_RS24835, SA67_RS11410, SA67_RS24740, SA67_RS16785, SA67_RS09370, SA67_RS10970, WP_000724126.1, WP_000806795.1, SA67_RS10975, SA67_RS10960, SA67_RS15345, WP_000091249.1, SA67_RS22765, SA67_RS23280, WP_000048160.1, SA67_RS23275, SA67_RS28030, WP_001219283.1, SA67_RS24400, SA67_RS13980, WP_031602417.1, SA67_RS23400, SA67_RS23295, WP_001170625.1, SA67_RS24910, SA67_RS12705, SA67_RS17560, WP_000965537.1, SA67_RS23300, WP_001103634.1, SA67_RS23405, SA67_RS26890, WP_000211462.1, WP_000143953.1, SA67_RS26895, WP_001179685.1, SA67_RS26885, SA67_RS10255, WP_000799940.1, WP_001289141.1, SA67_RS14690, WP_000706331.1, SA67_RS10890, WP_000706487.1, SA67_RS15980, SA67_RS09520, WP_000706369.1, SA67_RS14115, WP_001149561.1, WP_000790027.1, SA67_RS20325

Subsystem: Fructose and mannose metabolism